One subsystem of Path2Models BMID000000142778, a genome-scale metabolic model of Chlamydia psittaci 84/55: 42 reactions and 10 genes.
The model assigns no subsystems; reactions are grouped by the KEGG pathway of their KEGG reaction, so a group may be only a fragment of its pathway. Arrows are two-way because the pipeline did not curate directions.

- H(+) + NADH(2-) + (2E)-Octadecenoyl-[acp] ⇌ Octadecanoyl-[acyl-carrier protein] + NAD(+) in the intracellular. R07765 (EC 1.3.1.93), encoded by B595_0447.
- H(+) + NADH(2-) + trans-Hexadec-2-enoyl-[acp] ⇌ NAD(+) + palmitoyl-[acyl-carrier protein] in the intracellular. Hexadecanoyl-[acyl-carrier protein]:malonyl-CoA C-acyltransferase(decarboxylating, oxoacyl- and enoyl-reducing) (EC 1.3.1.9, 2.3.1.86), encoded by B595_0447.
- CO(2) + 3-Oxostearoyl-[acp] + holo-[acyl-carrier protein] ⇌ carboxyacetyl-[acyl-carrier protein] + palmitoyl-[acyl-carrier protein] in the intracellular. R07762 (EC 2.3.1.179, 2.3.1.199, 2.3.1.41), encoded by B595_0969.
- H(+) + trans-Hexadec-2-enoyl-[acp] + NADPH ⇌ NADP(+) + palmitoyl-[acyl-carrier protein] in the intracellular. Hexadecanoyl-[acyl-carrier protein:malonyl-CoA C-acyltransferase(decarboxylating, oxoacyl- and enoyl-reducing and thioester-hydrolysing) (EC 1.3.1.10, 2.3.1.85), encoded by B595_0447.
- H(+) + 3-Oxostearoyl-[acp] + NADPH ⇌ 3-Hydroxyoctadecanoyl-[acp] + NADP(+) in the intracellular. R07763 (EC 1.1.1.100), encoded by B595_0563.
- H2O + (2E)-Octadecenoyl-[acp] ⇌ 3-Hydroxyoctadecanoyl-[acp] in the intracellular. R07764 (EC 4.2.1.134), encoded by B595_0106.
- H(+) + 3-oxopalmitoyl-[acyl-carrier protein] + NADPH ⇌ (3R)-3-Hydroxypalmitoyl-[acyl-carrier protein] + NADP(+) in the intracellular. (3R)-3-Hydroxypalmitoyl-[acyl-carrier-protein]:NADP+ oxidoreductase (EC 1.1.1.100, 2.3.1.85, 2.3.1.86), encoded by B595_0563.
- H2O + trans-Hexadec-2-enoyl-[acp] ⇌ (3R)-3-Hydroxypalmitoyl-[acyl-carrier protein] in the intracellular. (3R)-3-Hydroxypalmitoyl-[acyl-carrier-protein] hydro-lyase (EC 2.3.1.85, 2.3.1.86, 4.2.1.59, 4.2.1.61), encoded by B595_0106.
- H(+) + 3-Oxotetradecanoyl-[acp] + NADPH ⇌ (3R)-3-Hydroxytetradecanoyl-[acyl-carrier protein] + NADP(+) in the intracellular. (3R)-3-Hydroxytetradecanoyl-[acyl-carrier-protein]:NADP+ oxidoreductase (EC 1.1.1.100, 2.3.1.85, 2.3.1.86), encoded by B595_0563.
- H2O + trans-Tetradec-2-enoyl-[acp] ⇌ (3R)-3-Hydroxytetradecanoyl-[acyl-carrier protein] in the intracellular. (3R)-3-Hydroxypalmitoyl-[acyl-carrier-protein] hydro-lyase (EC 2.3.1.85, 2.3.1.86, 4.2.1.59, 4.2.1.61), encoded by B595_0106.
- H(+) + 3-Oxododecanoyl-[acp] + NADPH ⇌ (R)-3-Hydroxydodecanoyl-[acp] + NADP(+) in the intracellular. (3R)-3-Hydroxydodecanoyl-[acyl-carrier-protein]:NADP+ oxidoreductase (EC 1.1.1.100, 2.3.1.85, 2.3.1.86), encoded by B595_0563.
- H2O + trans-Dodec-2-enoyl-[acp] ⇌ (R)-3-Hydroxydodecanoyl-[acp] in the intracellular. (3R)-3-Hydroxybutanoyl-[acyl-carrier-protein] hydro-lyase (EC 2.3.1.85, 2.3.1.86, 4.2.1.58, 4.2.1.59, 4.2.1.60, 4.2.1.61), encoded by B595_0106.
- H(+) + 3-Oxodecanoyl-[acp] + NADPH ⇌ (3R)-3-Hydroxydecanoyl-[acyl-carrier protein] + NADP(+) in the intracellular. (3R)-3-Hydroxydecanoyl-[acyl-carrier-protein]:NADP+ oxidoreductase (EC 1.1.1.100, 2.3.1.85, 2.3.1.86), encoded by B595_0563.
- H2O + trans-Dec-2-enoyl-[acp] ⇌ (3R)-3-Hydroxydecanoyl-[acyl-carrier protein] in the intracellular. (3R)-3-Hydroxybutanoyl-[acyl-carrier-protein] hydro-lyase (EC 2.3.1.85, 2.3.1.86, 4.2.1.58, 4.2.1.59, 4.2.1.60, 4.2.1.61), encoded by B595_0106.
- H(+) + 3-Oxooctanoyl-[acp] + NADPH ⇌ (3R)-3-Hydroxyoctanoyl-[acyl-carrier protein] + NADP(+) in the intracellular. (3R)-3-Hydroxyoctanoyl-[acyl-carrier-protein]:NADP+ oxidoreductase (EC 1.1.1.100, 2.3.1.85, 2.3.1.86), encoded by B595_0563.
- H2O + trans-Oct-2-enoyl-[acp] ⇌ (3R)-3-Hydroxyoctanoyl-[acyl-carrier protein] in the intracellular. (3R)-3-Hydroxybutanoyl-[acyl-carrier-protein] hydro-lyase (EC 2.3.1.85, 2.3.1.86, 4.2.1.58, 4.2.1.59, 4.2.1.61), encoded by B595_0106.
- H(+) + 3-Oxohexanoyl-[acp] + NADPH ⇌ (R)-3-Hydroxyhexanoyl-[acp] + NADP(+) in the intracellular. (3R)-3-Hydroxyhexanoyl-[acyl-carrier-protein]:NADP+ oxidoreductase (EC 1.1.1.100, 2.3.1.85, 2.3.1.86), encoded by B595_0563.
- H2O + trans-Hex-2-enoyl-[acp] ⇌ (R)-3-Hydroxyhexanoyl-[acp] in the intracellular. (3R)-3-Hydroxybutanoyl-[acyl-carrier-protein] hydro-lyase (EC 2.3.1.85, 2.3.1.86, 4.2.1.58, 4.2.1.59), encoded by B595_0106.
- H(+) + acetoacetyl-[acyl-carrier protein] + NADPH ⇌ NADP(+) + (3R)-3-Hydroxybutanoyl-[acyl-carrier protein] in the intracellular. (3R)-3-Hydroxybutanoyl-[acyl-carrier protein]:NADP+ oxidoreductase (EC 1.1.1.100, 2.3.1.85, 2.3.1.86), encoded by B595_0563.
- H2O + But-2-enoyl-[acyl-carrier protein] ⇌ (3R)-3-Hydroxybutanoyl-[acyl-carrier protein] in the intracellular. (3R)-3-Hydroxybutanoyl-[acyl-carrier-protein] hydro-lyase (EC 4.2.1.58, 4.2.1.59), encoded by B595_0106.
- H(+) + trans-Tetradec-2-enoyl-[acp] + NADPH ⇌ NADP(+) + myristoyl-[acyl-carrier protein] in the intracellular. Tetradecanoyl-[acyl-carrier protein]:malonyl-CoA C-acyltransferase(decarboxylating, oxoacyl- and enoyl-reducing and thioester-hydrolysing) (EC 1.3.1.10, 2.3.1.85), encoded by B595_0447.
- CO(2) + 3-oxopalmitoyl-[acyl-carrier protein] + holo-[acyl-carrier protein] ⇌ carboxyacetyl-[acyl-carrier protein] + myristoyl-[acyl-carrier protein] in the intracellular. Tetradecanoyl-[acyl-carrier protein]:malonyl-[acyl-carrier-protein] C-acyltransferase (decarboxylating) (EC 2.3.1.179, 2.3.1.180, 2.3.1.41, 2.3.1.85, 2.3.1.86), encoded by B595_0969.
- acetyl-[acyl-carrier protein] + carboxyacetyl-[acyl-carrier protein] ⇌ acetoacetyl-[acyl-carrier protein] + CO(2) + holo-[acyl-carrier protein] in the intracellular. Acyl-[acyl-carrier-protein]:malonyl-[acyl-carrier-protein] C-acyltransferase (decarboxylating) (EC 2.3.1.179, 2.3.1.180, 2.3.1.41, 2.3.1.85, 2.3.1.86), encoded by B595_0561 or B595_0969.
- CoA + acetyl-[acyl-carrier protein] ⇌ acetyl-CoA(4-) + holo-[acyl-carrier protein] in the intracellular. acetyl-CoA:[acyl-carrier-protein] S-acetyltransferase (EC 2.3.1.179, 2.3.1.180, 2.3.1.38, 2.3.1.41, 2.3.1.85, 2.3.1.86), encoded by B595_0561.
- CO(2) + 3-Oxotetradecanoyl-[acp] + holo-[acyl-carrier protein] ⇌ carboxyacetyl-[acyl-carrier protein] + a dodecanoyl-[acp] in the intracellular. dodecanoyl-[acyl-carrier-protein]:malonyl-[acyl-carrier-protein] C-acyltransferase (decarboxylating) (EC 2.3.1.179, 2.3.1.180, 2.3.1.41, 2.3.1.85, 2.3.1.86), encoded by B595_0969.
- H(+) + NADH(2-) + trans-Dodec-2-enoyl-[acp] ⇌ a dodecanoyl-[acp] + NAD(+) in the intracellular. Dodecanoyl-[acyl-carrier protein]:malonyl-CoA C-acyltransferase(decarboxylating, oxoacyl- and enoyl-reducing) (EC 1.3.1.9, 2.3.1.86), encoded by B595_0447.
- H(+) + trans-Dodec-2-enoyl-[acp] + NADPH ⇌ NADP(+) + a dodecanoyl-[acp] in the intracellular. Dodecanoyl-[acyl-carrier protein]: malonyl-CoA C-acyltransferase(decarboxylating, oxoacyl- and enoyl-reducing and thioester-hydrolysing) (EC 1.3.1.10, 2.3.1.85), encoded by B595_0447.
- H(+) + trans-Dec-2-enoyl-[acp] + NADPH ⇌ decanoyl-[acyl-carrier protein] + NADP(+) in the intracellular. Decanoyl-[acyl-carrier protein]:malonyl-CoA C-acyltransferase(decarboxylating, oxoacyl- and enoyl-reducing and thioester-hydrolysing) (EC 1.3.1.10, 2.3.1.85), encoded by B595_0447.
- CO(2) + 3-Oxododecanoyl-[acp] + holo-[acyl-carrier protein] ⇌ decanoyl-[acyl-carrier protein] + carboxyacetyl-[acyl-carrier protein] in the intracellular. Decanoyl-[acyl-carrier protein]:malonyl-[acyl-carrier-protein] C-acyltransferase (decarboxylating) (EC 2.3.1.179, 2.3.1.180, 2.3.1.41, 2.3.1.85, 2.3.1.86), encoded by B595_0969.
- H(+) + NADH(2-) + trans-Dec-2-enoyl-[acp] ⇌ decanoyl-[acyl-carrier protein] + NAD(+) in the intracellular. Decanoyl-[acyl-carrier protein]:malonyl-CoA C-acyltransferase(decarboxylating, oxoacyl- and enoyl-reducing) (EC 1.3.1.9, 2.3.1.86), encoded by B595_0447.
- H(+) + NADH(2-) + trans-Tetradec-2-enoyl-[acp] ⇌ myristoyl-[acyl-carrier protein] + NAD(+) in the intracellular. Tetradecanoyl-[acyl-carrier protein]:malonyl-CoA C-acyltransferase(decarboxylating, oxoacyl- and enoyl-reducing) (EC 1.3.1.9, 2.3.1.86), encoded by B595_0447.
- H(+) + NADH(2-) + trans-Oct-2-enoyl-[acp] ⇌ NAD(+) + octanoyl-[acyl-carrier protein] in the intracellular. Octanoyl-[acyl-carrier protein]:malonyl-CoA C-acyltransferase(decarboxylating, oxoacyl- and enoyl-reducing) (EC 1.3.1.9, 2.3.1.86), encoded by B595_0447.
- H(+) + NADH(2-) + trans-Hex-2-enoyl-[acp] ⇌ Hexanoyl-[acp] + NAD(+) in the intracellular. Hexanoyl-[acyl-carrier protein]:malonyl-CoA C-acyltransferase(decarboxylating, oxoacyl- and enoyl-reducing) (EC 1.3.1.9, 2.3.1.86), encoded by B595_0447.
- CO(2) + 3-Oxooctanoyl-[acp] + holo-[acyl-carrier protein] ⇌ carboxyacetyl-[acyl-carrier protein] + Hexanoyl-[acp] in the intracellular. hexanoyl-[acyl-carrier protein]:malonyl-[acyl-carrier-protein] C-acyltransferase (decarboxylating) (EC 2.3.1.179, 2.3.1.180, 2.3.1.41, 2.3.1.85, 2.3.1.86), encoded by B595_0969.
- H(+) + trans-Hex-2-enoyl-[acp] + NADPH ⇌ Hexanoyl-[acp] + NADP(+) in the intracellular. Hexanoyl-[acyl-carrier protein]:oxoacyl- and enoyl-reducing and thioester-hydrolysing) (EC 1.3.1.10, 2.3.1.85), encoded by B595_0447.
- H(+) + trans-Oct-2-enoyl-[acp] + NADPH ⇌ NADP(+) + octanoyl-[acyl-carrier protein] in the intracellular. Octanoyl-[acyl-carrier protein]:malonyl-CoA C-acyltransferase(decarboxylating, oxoacyl- and enoyl-reducing and thioester-hydrolysing) (EC 1.3.1.10, 2.3.1.85), encoded by B595_0447.
- H(+) + But-2-enoyl-[acyl-carrier protein] + NADPH ⇌ Butyryl-[acp] + NADP(+) in the intracellular. Butyryl-[acyl-carrier protein]:malonyl-CoA C-acyltransferase(decarboxylating, oxoacyl- and enoyl-reducing and thioester-hydrolysing) (EC 1.3.1.10), encoded by B595_0447.
- CO(2) + 3-Oxohexanoyl-[acp] + holo-[acyl-carrier protein] ⇌ carboxyacetyl-[acyl-carrier protein] + Butyryl-[acp] in the intracellular. butyryl-[acyl-carrier protein]:malonyl-[acyl-carrier-protein] C-acyltransferase (decarboxylating) (EC 2.3.1.179, 2.3.1.180, 2.3.1.41, 2.3.1.85, 2.3.1.86), encoded by B595_0969.
- H(+) + NADH(2-) + But-2-enoyl-[acyl-carrier protein] ⇌ Butyryl-[acp] + NAD(+) in the intracellular. Butyryl-[acyl-carrier protein]:malonyl-CoA C-acyltransferase(decarboxylating, oxoacyl- and enoyl-reducing) (EC 1.3.1.9, 2.3.1.86), encoded by B595_0447.
- CO(2) + 3-Oxodecanoyl-[acp] + holo-[acyl-carrier protein] ⇌ carboxyacetyl-[acyl-carrier protein] + octanoyl-[acyl-carrier protein] in the intracellular. Octanoyl-[acyl-carrier protein]:malonyl-[acyl-carrier-protein] C-acyltransferase (decarboxylating) (EC 2.3.1.179, 2.3.1.180, 2.3.1.41, 2.3.1.85, 2.3.1.86), encoded by B595_0969.
- CoA + carboxyacetyl-[acyl-carrier protein] ⇌ malonyl-CoA(5-) + holo-[acyl-carrier protein] in the intracellular. Malonyl-CoA:[acyl-carrier-protein] S-malonyltransferase (EC 2.3.1.0, 2.3.1.39, 2.3.1.85, 2.3.1.86), encoded by B595_0562.
- H(+) + malonyl-CoA(5-) + ADP + phosphate ⇌ acetyl-CoA(4-) + ATP + bicarbonate in the intracellular. Acetyl-CoA:carbon-dioxide ligase (ADP-forming) (EC 6.4.1.2), encoded by B595_0399 or B595_0438 or B595_0641 or B595_0642.

Subsystem: Fatty acid biosynthesis